Cysteine Metabolism in an organism or community that the file does not name
Subsystem of 125 (SBRG/bigg_models), a genome-scale metabolic model of an organism or community that the file does not name. It holds 13 reactions and 24 genes.

reaction | equation | compartment | EC | gene rule | PMID
Alanyl aminopeptidase (cys-gly) | Cys-Gly + H2O -> L-Cysteine + Glycine | cytosol | 3.4.11.1, 3.4.11.2, 3.4.11.23 | ECB_00232 or ECB_00936 or ECB_04126 or ECB_02415 | -
Cysteine Desulfhydrase | L-Cysteine + H2O -> Ammonium + Hydrogen sulfide + Pyruvate | cytosol | 4.4.1.1, 4.4.1.28, 4.4.1.8 | ECB_03592 or ECB_02881 | -
Cysteine synthase | Hydrogen sulfide + O-Acetyl-L-serine -> L-Cysteine + H+ + Acetate | cytosol | 2.5.1.47, 2.5.1.65 | ECB_02314 or ECB_02321 | -
L-cysteine sulfinic acid desulfurase | 2 H+ + 3-Sulfino-L-alanine -> sulfur dioxide + L-Alanine | cytosol | 4.1.1.12, 4.4.1.1 | ECB_02661 | -
3-mercaptopyruvate sulfurtransferase | Hydrogen cyanide + Mercaptopyruvate -> Thiocyanate + H+ + Pyruvate | cytosol | 2.8.1.2 | ECB_02413 | -
Sulfate adenyltransferase | GTP + Sulfate + H2O + ATP -> GDP + Adenosine 5'-phosphosulfate + Diphosphate + Phosphate | cytosol | 2.7.7.4 | ECB_02601 and ECB_02602 | -
Adenylyl-sulfate kinase | Adenosine 5'-phosphosulfate + ATP -> H+ + ADP + 3'-Phosphoadenylyl sulfate | cytosol | 2.7.1.25 | ECB_02600 | -
Phosphoadenylyl-sulfate reductase (thioredoxin) | 3'-Phosphoadenylyl sulfate + Reduced thioredoxin -> Oxidized thioredoxin + Sulfite + 2 H+ + Adenosine 3',5'-bisphosphate | cytosol | 1.8.4.8 | (ECB_02607 and ECB_02476) or (ECB_02607 and ECB_03659) | -
3',5'-bisphosphate nucleotidase | H2O + Adenosine 3',5'-bisphosphate -> AMP + Phosphate | cytosol | 3.1.3.7, 3.1.3.97 | ECB_04086 | -
SULRi | Sulfite + 3 Nicotinamide adenine dinucleotide phosphate - reduced + 5 H+ -> Hydrogen sulfide + 3 Nicotinamide adenine dinucleotide phosphate + 3 H2O | cytosol | - | ECB_02608 and ECB_02609 | -
Phosphoadenylyl-sulfate reductase (glutaredoxin) | 3'-Phosphoadenylyl sulfate + glutaredoxin (reduced) -> Sulfite + 2 H+ + Adenosine 3',5'-bisphosphate + glutaredoxin (oxidized) | cytosol | 1.8.4.8 | (ECB_02607 and ECB_00854) or (ECB_02607 and ECB_01060) or (ECB_02607 and ECB_01624) or (ECB_02607 and ECB_03468) | -
Serine O-acetyltransferase | L-Serine + Acetyl-CoA <-> Coenzyme A + O-Acetyl-L-serine | cytosol | 2.3.1.30 | ECB_03465 | -
S-sulfo-L-cysteine sulfite lyase | 2 Reduced glutathione + S-Sulfo-L-cysteine -> L-Cysteine + Sulfite + H+ + Oxidized glutathione | cytosol | - | - | -